matlab_r5 (LabFisUFV/lista-GEM): Phosphatidylinositol signaling system
Organism: Yarrowia lipolytica CLIB122
10 reactions and 4 genes.

1. 4PP-IP5 pyrophosphorylation to 4,5-PP2-IP4, EC 2.7.4.21
   4-diphospho-1D-myo-inositol pentakisphosphate + ATP + 2 H+ -> 4,5-bis(diphospho)-1D-myo-inositol tetrakisphosphate + ADP + H2O  (cytoplasm)
   Genes: YALI0F14025g
   Note: Reaction included due to orthology with S. cerevisiae gene, added by getModelFromHomology

2. 5-diphosphoinositol-1,2,3,4,6-pentakisphosphate synthase, EC 2.7.4.21
   ATP + H+ + myo-inositol hexakisphosphate -> 5-diphospho-1D-myo-inositol pentakisphosphate + ADP  (cytoplasm)
   Genes: YALI0F14025g
   Note: Reaction included due to orthology with S. cerevisiae gene, added by getModelFromHomology

3. 6PP-IP5 pyrophosphorylation to 5,6-PP2-IP4, EC 2.7.4.21
   6-diphospho-1D-myo-inositol pentakisphosphate + ATP + 2 H+ -> 5,6-bis(diphospho)-1D-myo-inositol tetrakisphosphate + ADP + H2O  (cytoplasm)
   Genes: YALI0F14025g
   Note: Reaction included due to orthology with S. cerevisiae gene, added by getModelFromHomology

4. diphosphoinositol-1,3,4,6-tetrakisphosphate synthase, EC 2.7.4.21
   ATP + 5 H+ + myo-inositol 1,3,4,5,6-pentakisphosphate + 2 phosphate -> 5,6-bis(diphospho)-1D-myo-inositol tetrakisphosphate + ADP + 2 H2O  (cytoplasm)
   Genes: YALI0F14025g
   Note: Reaction included due to orthology with S. cerevisiae gene, added by getModelFromHomology

5. inositol-1,4,5-triphosphate 6-kinase, nucleus, EC 2.7.1.151
   1D-myo-inositol 1,4,5-trisphosphate + ATP + H+ -> 1D-myo-inositol 1,4,5,6-tetrakisphosphate + ADP  (nucleus)
   Genes: YALI0B11286g
   Note: Reaction included due to orthology with S. cerevisiae gene, added by getModelFromHomology

6. inositol-1,4,5,6- tetrakisphosphate 3-kinase, nucleus, EC 2.7.1.151
   1D-myo-inositol 1,4,5,6-tetrakisphosphate + ATP + H+ -> ADP + myo-inositol 1,3,4,5,6-pentakisphosphate  (nucleus)
   Genes: YALI0B11286g
   Note: Reaction included due to orthology with S. cerevisiae gene, added by getModelFromHomology

7. inositol-1,3,4,5,6-pentakisphosphate 2-kinase, EC 2.7.1.158
   ATP + H+ + myo-inositol 1,3,4,5,6-pentakisphosphate -> ADP + myo-inositol hexakisphosphate  (nucleus)
   Genes: YALI0E07161g
   Note: Reaction curated in iYali4.0

8. inositol-1,4,5-trisphosphate 3-kinase, nucleus, EC 2.7.1.151
   1D-myo-inositol 1,4,5-trisphosphate + ATP + H+ -> 1D-myo-inositol 1,3,4,5-tetrakisphosphate + ADP  (nucleus)
   Genes: YALI0B11286g
   Note: Reaction included due to orthology with S. cerevisiae gene, added by getModelFromHomology

9. inositol-1,3,4,5-triphosphate 6-kinase, nucleus, EC 2.7.1.151
   1D-myo-inositol 1,3,4,5-tetrakisphosphate + ATP + H+ -> ADP + myo-inositol 1,3,4,5,6-pentakisphosphate  (nucleus)
   Genes: YALI0B11286g
   Note: Reaction included due to orthology with S. cerevisiae gene, added by getModelFromHomology

10. myo-inositol 1-phosphatase, EC 3.1.3.25
   1D-myo-inositol 1-phosphate + H2O -> myo-inositol + phosphate  (cytoplasm)
   Genes: YALI0D04378g
   Note: Reaction included due to orthology and bidirectional BLAST with S. cerevisiae gene, added by getModelFromHomology

Genes: YALI0F14025g, YALI0E07161g, YALI0B11286g, YALI0D04378g